EMBL GEMs Anaerosalibacter massiliensis: Pyruvate metabolism
Organism: Anaerosalibacter massiliensis
12 reactions and 11 genes.
The model file names no subsystems; reactions are grouped by the subsystem or pathway that their identifiers have in BiGG, VMH, KEGG or MetaCyc, so a group may be only a fragment of its pathway.

- Acetate + ATP <=> Acetyl phosphate + ADP in the cytosol. Acetate kinase (EC 2.7.2.15), encoded by WP_042682039.1.
- Acetyl-CoA + Phosphate <=> Acetyl phosphate + Coenzyme A in the cytosol. Phosphotransacetylase (EC 2.3.1.8), encoded by WP_042678449.1.
- Acetol + H+ + Nicotinamide adenine dinucleotide phosphate - reduced => (S)-Propane-1,2-diol + Nicotinamide adenine dinucleotide phosphate in the cytosol. Aldose reductase (acetol), encoded by WP_042678389.1.
- L-Lactate <=> D-Lactate in the cytosol. Lactate racemase (EC 5.1.2.1), no gene assigned.
- D-Lactate + Nicotinamide adenine dinucleotide <=> H+ + Nicotinamide adenine dinucleotide - reduced + Pyruvate in the cytosol. D-lactate dehydrogenase (EC 1.1.1.28), no gene assigned.
- Coenzyme A + Pyruvate => Acetyl-CoA + Formate in the cytosol. Pyruvate formate lyase (EC 2.3.1.54), encoded by WP_042678843.1 and WP_042678844.1.
- Acetaldehyde + Coenzyme A + Nicotinamide adenine dinucleotide <=> Acetyl-CoA + H+ + Nicotinamide adenine dinucleotide - reduced in the cytosol. Acetaldehyde dehydrogenase (acetylating) (EC 1.2.1.10), encoded by WP_042678389.1 or WP_042678835.1.
- Acetate + Succinyl-CoA <=> Acetyl-CoA + Succinate in the cytosol. Succinyl-CoA:acetate CoA transferase (EC 2.8.3.18), encoded by WP_042678566.1.
- ATP [cytosol] + H2O [cytosol] + Sodium [cytosol] => ADP [cytosol] + H+ [cytosol] + Phosphate [cytosol] + Sodium [extracellular space]. Sodium transport out via ABC system (EC 3.6.3.15, 3.6.3.7), encoded by WP_042682411.1 and WP_042682414.1.
- H+ + Oxaloacetate => CO2 + Pyruvate in the cytosol. Oxaloacetate decarboxylase (EC 4.1.1.3), encoded by WP_042681926.1.
- Acetaldehyde + H+ + Nicotinamide adenine dinucleotide - reduced => Ethanol + Nicotinamide adenine dinucleotide in the cytosol. Alcohol dehydrogenase  reverse rxn  acetaldehyde   ethanol (EC 1.1.1.71), encoded by WP_042678389.1.
- Ethanol + Nicotinamide adenine dinucleotide <=> Acetaldehyde + H+ + Nicotinamide adenine dinucleotide - reduced in the cytosol. Alcohol dehydrogenase (ethanol) (EC 1.1.1.71), encoded by WP_042678389.1 or WP_042680585.1.

Genes: WP_042678389.1, WP_042678835.1, WP_042682039.1, WP_042680585.1, WP_042682411.1, WP_042682414.1, WP_042681926.1, WP_042678843.1, WP_042678844.1, WP_042678449.1, WP_042678566.1